Pathway: Biosynthesis of amino acids - Rhizobium binxianense
KEGG pathway rbin01230
Organism: Rhizobium binxianense (Prokaryotes > Bacteria > Alphaproteobacteria > Rhizobium)
The steps and any description are KEGG's general ones. This genome's genes are matched to them by orthology.
Class: Pathway map

[Valine/isoleucine biosynthesis, pyruvate => valine / 2-oxobutanoate => isoleucine (module M00019, complete in this genome)]
Step 1: Pyruvate => (S)-2-Acetolactate. (S)-2-Acetolactate + CO2 <=> 2 Pyruvate (R00226, EC 2.2.1.6). Catalysed by acetolactate synthase I/II/III large subunit: PO860_11940, PO860_12755, PO860_13600; acetolactate synthase I/III small subunit: ilvN (PO860_12750).
Step 2: (S)-2-Acetolactate <=> 3-Hydroxy-3-methyl-2-oxobutanoic acid (R05071, EC 1.1.1.86). Catalysed by ketol-acid reductoisomerase: ilvC (PO860_12565).
Step 3: 3-Hydroxy-3-methyl-2-oxobutanoic acid => (R)-2,3-Dihydroxy-3-methylbutanoate. (R)-2,3-Dihydroxy-3-methylbutanoate + NADP+ <=> 3-Hydroxy-3-methyl-2-oxobutanoic acid + NADPH + H+ (R04440, EC 1.1.1.86). Catalysed by ketol-acid reductoisomerase: ilvC.
  Alternative to steps 2-3: (S)-2-Acetolactate => (R)-2,3-Dihydroxy-3-methylbutanoate. (R)-2,3-Dihydroxy-3-methylbutanoate + NADP+ <=> (S)-2-Acetolactate + NADPH + H+ (R04439, EC 1.1.1.86). Catalysed by ketol-acid reductoisomerase: ilvC.
Step 4: (R)-2,3-Dihydroxy-3-methylbutanoate => 3-Methyl-2-oxobutanoic acid. (R)-2,3-Dihydroxy-3-methylbutanoate <=> 3-Methyl-2-oxobutanoic acid + H2O (R04441, EC 4.2.1.9). Catalysed by dihydroxy-acid dehydratase: ilvD (PO860_06765).
Step 5: 3-Methyl-2-oxobutanoic acid <=> L-Valine. L-Valine + 2-Oxoglutarate <=> 3-Methyl-2-oxobutanoic acid + L-Glutamate (R01214, EC 2.6.1.42). Catalysed by branched-chain amino acid aminotransferase: PO860_04120, PO860_12540.
Step 6: New starting compound: 2-Oxobutanoate => (S)-2-Aceto-2-hydroxybutanoate. Pyruvate + 2-Oxobutanoate <=> (S)-2-Aceto-2-hydroxybutanoate + CO2 (R08648, EC 2.2.1.6). Catalysed by acetolactate synthase I/II/III large subunit: PO860_11940, PO860_12755, PO860_13600; acetolactate synthase I/III small subunit: ilvN.
Step 7: (S)-2-Aceto-2-hydroxybutanoate <=> (R)-3-Hydroxy-3-methyl-2-oxopentanoate (R05069, EC 1.1.1.86). Catalysed by ketol-acid reductoisomerase: ilvC.
Step 8: (R)-3-Hydroxy-3-methyl-2-oxopentanoate => (R)-2,3-Dihydroxy-3-methylpentanoate. (R)-2,3-Dihydroxy-3-methylpentanoate + NADP+ <=> (R)-3-Hydroxy-3-methyl-2-oxopentanoate + NADPH + H+ (R05068, EC 1.1.1.86). Catalysed by ketol-acid reductoisomerase: ilvC.
Step 9: (R)-2,3-Dihydroxy-3-methylpentanoate => (S)-3-Methyl-2-oxopentanoic acid. (R)-2,3-Dihydroxy-3-methylpentanoate <=> (S)-3-Methyl-2-oxopentanoic acid + H2O (R05070, EC 4.2.1.9). Catalysed by dihydroxy-acid dehydratase: ilvD.
Step 10: (S)-3-Methyl-2-oxopentanoic acid <=> L-Isoleucine. L-Isoleucine + 2-Oxoglutarate <=> (S)-3-Methyl-2-oxopentanoic acid + L-Glutamate (R02199, EC 2.6.1.42). Catalysed by branched-chain amino acid aminotransferase: PO860_04120, PO860_12540.

[Lysine biosynthesis, succinyl-DAP pathway, aspartate => lysine (module M00016, complete in this genome)]
Step 1: L-Aspartate => 4-Phospho-L-aspartate. ATP + L-Aspartate <=> ADP + 4-Phospho-L-aspartate (R00480, EC 2.7.2.4). Catalysed by aspartate kinase: PO860_18315.
Step 2: 4-Phospho-L-aspartate => L-Aspartate 4-semialdehyde. L-Aspartate 4-semialdehyde + Orthophosphate + NADP+ <=> 4-Phospho-L-aspartate + NADPH + H+ (R02291, EC 1.2.1.11). Catalysed by aspartate-semialdehyde dehydrogenase: PO860_20135.
Step 3: L-Aspartate 4-semialdehyde => (2S,4S)-4-Hydroxy-2,3,4,5-tetrahydrodipicolinate. L-Aspartate 4-semialdehyde + Pyruvate <=> (2S,4S)-4-Hydroxy-2,3,4,5-tetrahydrodipicolinate + H2O (R10147, EC 4.3.3.7). Catalysed by 4-hydroxy-tetrahydrodipicolinate synthase: dapA (PO860_05150), PO860_12765, PO860_18955.
Step 4: (2S,4S)-4-Hydroxy-2,3,4,5-tetrahydrodipicolinate => 2,3,4,5-Tetrahydrodipicolinate. 2,3,4,5-Tetrahydrodipicolinate + NAD+ + H2O <=> (2S,4S)-4-Hydroxy-2,3,4,5-tetrahydrodipicolinate + NADH + H+ (R04198, EC 1.17.1.8). Catalysed by 4-hydroxy-tetrahydrodipicolinate reductase: dapB (PO860_11735), dapB (PO860_21190). Alternatively: 2,3,4,5-Tetrahydrodipicolinate + NADP+ + H2O <=> (2S,4S)-4-Hydroxy-2,3,4,5-tetrahydrodipicolinate + NADPH + H+ (R04199, EC 1.17.1.8). Catalysed by 4-hydroxy-tetrahydrodipicolinate reductase: dapB.
Step 5: 2,3,4,5-Tetrahydrodipicolinate => N-Succinyl-2-L-amino-6-oxoheptanedioate. Succinyl-CoA + 2,3,4,5-Tetrahydrodipicolinate + H2O <=> CoA + N-Succinyl-2-L-amino-6-oxoheptanedioate (R04365, EC 2.3.1.117). Catalysed by 2,3,4,5-tetrahydropyridine-2,6-dicarboxylate N-succinyltransferase: dapD (PO860_00325).
Step 6: N-Succinyl-2-L-amino-6-oxoheptanedioate => N-Succinyl-LL-2,6-diaminoheptanedioate. N-Succinyl-LL-2,6-diaminoheptanedioate + 2-Oxoglutarate <=> N-Succinyl-2-L-amino-6-oxoheptanedioate + L-Glutamate (R04475, EC 2.6.1.17). Catalysed by acetylornithine/N-succinyldiaminopimelate aminotransferase: PO860_00875.
Step 7: N-Succinyl-LL-2,6-diaminoheptanedioate => LL-2,6-Diaminoheptanedioate. N-Succinyl-LL-2,6-diaminoheptanedioate + H2O <=> Succinate + LL-2,6-Diaminoheptanedioate (R02734, EC 3.5.1.18). Catalysed by succinyl-diaminopimelate desuccinylase: dapE (PO860_00320).
Step 8: LL-2,6-Diaminoheptanedioate <=> meso-2,6-Diaminoheptanedioate (R02735, EC 5.1.1.7). Catalysed by diaminopimelate epimerase: dapF (PO860_19355).
Step 9: meso-2,6-Diaminoheptanedioate => L-Lysine. meso-2,6-Diaminoheptanedioate <=> L-Lysine + CO2 (R00451, EC 4.1.1.20). Catalysed by diaminopimelate decarboxylase: lysA (PO860_18520).

[Histidine biosynthesis, PRPP => histidine (module M00026, complete in this genome)]
Step 1: 5-Phospho-alpha-D-ribose 1-diphosphate => 1-(5-Phospho-D-ribosyl)-ATP. 1-(5-Phospho-D-ribosyl)-ATP + Diphosphate <=> ATP + 5-Phospho-alpha-D-ribose 1-diphosphate (R01071, EC 2.4.2.17). Catalysed by ATP phosphoribosyltransferase: hisG (PO860_02385); ATP phosphoribosyltransferase regulatory subunit: PO860_02380.
Step 2: 1-(5-Phospho-D-ribosyl)-ATP => Phosphoribosyl-AMP. 1-(5-Phospho-D-ribosyl)-ATP + H2O <=> Phosphoribosyl-AMP + Diphosphate (R04035, EC 3.6.1.31). Catalysed by phosphoribosyl-ATP pyrophosphohydrolase: PO860_20475.
Step 3: Phosphoribosyl-AMP => 5-(5-Phospho-D-ribosylaminoformimino)-1-(5-phosphoribosyl)-imidazole-4-carboxamide. Phosphoribosyl-AMP + H2O <=> 5-(5-Phospho-D-ribosylaminoformimino)-1-(5-phosphoribosyl)-imidazole-4-carboxamide (R04037, EC 3.5.4.19). Catalysed by phosphoribosyl-AMP cyclohydrolase: hisI (PO860_09450).
Step 4: 5-(5-Phospho-D-ribosylaminoformimino)-1-(5-phosphoribosyl)-imidazole-4-carboxamide <=> N-(5'-Phospho-D-1'-ribulosylformimino)-5-amino-1-(5''-phospho-D-ribosyl)-4-imidazolecarboxamide (R04640, EC 5.3.1.16). Catalysed by phosphoribosylformimino-5-aminoimidazole carboxamide ribotide isomerase: hisA (PO860_20485).
Step 5: N-(5'-Phospho-D-1'-ribulosylformimino)-5-amino-1-(5''-phospho-D-ribosyl)-4-imidazolecarboxamide => D-erythro-1-(Imidazol-4-yl)glycerol 3-phosphate. N-(5'-Phospho-D-1'-ribulosylformimino)-5-amino-1-(5''-phospho-D-ribosyl)-4-imidazolecarboxamide + L-Glutamine <=> D-erythro-1-(Imidazol-4-yl)glycerol 3-phosphate + 1-(5'-Phosphoribosyl)-5-amino-4-imidazolecarboxamide + L-Glutamate (R04558, EC 4.3.2.10). Catalysed by imidazole glycerol-phosphate synthase subunit HisF: hisF (PO860_20480); imidazole glycerol-phosphate synthase subunit HisH: hisH (PO860_20500).
Step 6: D-erythro-1-(Imidazol-4-yl)glycerol 3-phosphate => 3-(Imidazol-4-yl)-2-oxopropyl phosphate. D-erythro-1-(Imidazol-4-yl)glycerol 3-phosphate <=> 3-(Imidazol-4-yl)-2-oxopropyl phosphate + H2O (R03457, EC 4.2.1.19). Catalysed by imidazoleglycerol-phosphate dehydratase: hisB (PO860_20510).
Step 7: 3-(Imidazol-4-yl)-2-oxopropyl phosphate => L-Histidinol phosphate. L-Histidinol phosphate + 2-Oxoglutarate <=> 3-(Imidazol-4-yl)-2-oxopropyl phosphate + L-Glutamate (R03243, EC 2.6.1.9). Catalysed by histidinol-phosphate aminotransferase: PO860_05030, hisC (PO860_18585), hisC (PO860_19765).
Step 8: L-Histidinol phosphate => L-Histidinol. L-Histidinol phosphate + H2O <=> L-Histidinol + Orthophosphate (R03013, EC 3.1.3.15). Catalysed by histidinol-phosphatase: hisN (PO860_17210).
Step 9: L-Histidinol => L-Histidinal. L-Histidinol + NAD+ <=> L-Histidinal + NADH + H+ (R03012, EC 1.1.1.23). Catalysed by histidinol dehydrogenase: hisD (PO860_01235).
Step 10: L-Histidinal => L-Histidine. L-Histidinal + H2O + NAD+ <=> L-Histidine + NADH + H+ (R01163, EC 1.1.1.23). Catalysed by histidinol dehydrogenase: hisD.

[Shikimate pathway, phosphoenolpyruvate + erythrose-4P => chorismate (module M00022, complete in this genome)]
Step 1: Phosphoenolpyruvate + D-Erythrose 4-phosphate => 2-Dehydro-3-deoxy-D-arabino-heptonate 7-phosphate. Phosphoenolpyruvate + D-Erythrose 4-phosphate + H2O <=> 2-Dehydro-3-deoxy-D-arabino-heptonate 7-phosphate + Orthophosphate (R01826, EC 2.5.1.54). Catalysed by 3-deoxy-7-phosphoheptulonate synthase: PO860_10270, PO860_10300.
Step 2: 2-Dehydro-3-deoxy-D-arabino-heptonate 7-phosphate => 3-Dehydroquinate. 2-Dehydro-3-deoxy-D-arabino-heptonate 7-phosphate <=> 3-Dehydroquinate + Orthophosphate (R03083, EC 4.2.3.4). Catalysed by 3-dehydroquinate synthase: aroB (PO860_18660).
Step 3: 3-Dehydroquinate => 3-Dehydroshikimate. 3-Dehydroquinate <=> 3-Dehydroshikimate + H2O (R03084, EC 4.2.1.10). Catalysed by 3-dehydroquinate dehydratase II: aroQ (PO860_07720), aroQ (PO860_09900).
Step 4: 3-Dehydroshikimate => Shikimate. Shikimate + NADP+ <=> 3-Dehydroshikimate + NADPH + H+ (R02413, EC 1.1.1.25). Catalysed by shikimate dehydrogenase: PO860_20285.
Step 5: Shikimate => Shikimate 3-phosphate. ATP + Shikimate <=> ADP + Shikimate 3-phosphate (R02412, EC 2.7.1.71). Catalysed by shikimate kinase: PO860_08125, PO860_18665.
Step 6: Shikimate 3-phosphate => 5-O-(1-Carboxyvinyl)-3-phosphoshikimate. Phosphoenolpyruvate + Shikimate 3-phosphate <=> Orthophosphate + 5-O-(1-Carboxyvinyl)-3-phosphoshikimate (R03460, EC 2.5.1.19). Catalysed by 3-phosphoshikimate 1-carboxyvinyltransferase: PO860_02695.
Step 7: 5-O-(1-Carboxyvinyl)-3-phosphoshikimate => Chorismate. 5-O-(1-Carboxyvinyl)-3-phosphoshikimate <=> Chorismate + Orthophosphate (R01714, EC 4.2.3.5). Catalysed by chorismate synthase: aroC (PO860_02925).

[Tryptophan biosynthesis, chorismate => tryptophan (module M00023, complete in this genome)]
Step 1: Chorismate => Anthranilate. Chorismate + Ammonia <=> Anthranilate + Pyruvate + H2O (R00985, EC 4.1.3.27). Catalysed by anthranilate synthase: PO860_14630. Alternatively: Chorismate + L-Glutamine <=> Anthranilate + Pyruvate + L-Glutamate (R00986, EC 4.1.3.27). Catalysed by anthranilate synthase: PO860_14630.
Step 2: Anthranilate => N-(5-Phospho-D-ribosyl)anthranilate. N-(5-Phospho-D-ribosyl)anthranilate + Diphosphate <=> Anthranilate + 5-Phospho-alpha-D-ribose 1-diphosphate (R01073, EC 2.4.2.18). Catalysed by anthranilate phosphoribosyltransferase: trpD (PO860_09300).
Step 3: N-(5-Phospho-D-ribosyl)anthranilate <=> 1-(2-Carboxyphenylamino)-1-deoxy-D-ribulose 5-phosphate (R03509, EC 5.3.1.24). Catalysed by phosphoribosylanthranilate isomerase: PO860_20370.
Step 4: 1-(2-Carboxyphenylamino)-1-deoxy-D-ribulose 5-phosphate => Indoleglycerol phosphate. 1-(2-Carboxyphenylamino)-1-deoxy-D-ribulose 5-phosphate <=> Indoleglycerol phosphate + CO2 + H2O (R03508, EC 4.1.1.48). Catalysed by indole-3-glycerol phosphate synthase: trpC (PO860_09305).
Step 5: Indoleglycerol phosphate => L-Tryptophan. L-Serine + Indoleglycerol phosphate <=> L-Tryptophan + D-Glyceraldehyde 3-phosphate + H2O (R02722, EC 4.2.1.20). Catalysed by tryptophan synthase alpha chain: trpA (PO860_20380); tryptophan synthase beta chain: trpB (PO860_20375).

[Glycolysis, core module involving three-carbon compounds (module M00002, complete in this genome)]
Step 1: Glycerone phosphate <=> D-Glyceraldehyde 3-phosphate. D-Glyceraldehyde 3-phosphate <=> Glycerone phosphate (R01015, EC 5.3.1.1). Catalysed by triosephosphate isomerase (TIM): tpiA (PO860_09365).
Step 2: D-Glyceraldehyde 3-phosphate <=> 3-Phospho-D-glyceroyl phosphate. D-Glyceraldehyde 3-phosphate + Orthophosphate + NAD+ <=> 3-Phospho-D-glyceroyl phosphate + NADH + H+ (R01061, EC 1.2.1.12). Catalysed by glyceraldehyde 3-phosphate dehydrogenase (phosphorylating): gap (PO860_16800).
Step 3: 3-Phospho-D-glyceroyl phosphate <=> 3-Phospho-D-glycerate. ATP + 3-Phospho-D-glycerate <=> ADP + 3-Phospho-D-glyceroyl phosphate (R01512, EC 2.7.2.3). Catalysed by phosphoglycerate kinase: PO860_16820.
Step 4: 3-Phospho-D-glycerate <=> 2-Phospho-D-glycerate. 2-Phospho-D-glycerate <=> 3-Phospho-D-glycerate (R01518, EC 5.4.2.11). Catalysed by 2,3-bisphosphoglycerate-dependent phosphoglycerate mutase: PO860_10230, PO860_21185.
Step 5: 2-Phospho-D-glycerate <=> Phosphoenolpyruvate. 2-Phospho-D-glycerate <=> Phosphoenolpyruvate + H2O (R00658, EC 4.2.1.11). Catalysed by enolase 1/2/3: eno (PO860_08375).
Step 6: Phosphoenolpyruvate => Pyruvate. ATP + Pyruvate <=> ADP + Phosphoenolpyruvate (R00200, EC 2.7.1.40). Catalysed by pyruvate kinase: pyk (PO860_17055).

[Threonine biosynthesis, aspartate => homoserine => threonine (module M00018, complete in this genome)]
Step 1: L-Aspartate => 4-Phospho-L-aspartate. Reaction R00480 (PO860_18315), as in step 1 of module M00016.
Step 2: 4-Phospho-L-aspartate => L-Aspartate 4-semialdehyde. Reaction R02291 (PO860_20135), as in step 2 of module M00016.
Step 3: L-Aspartate 4-semialdehyde => L-Homoserine. L-Homoserine + NAD+ <=> L-Aspartate 4-semialdehyde + NADH + H+ (R01773, EC 1.1.1.3). Catalysed by homoserine dehydrogenase: PO860_07755. Alternatively: L-Homoserine + NADP+ <=> L-Aspartate 4-semialdehyde + NADPH + H+ (R01775, EC 1.1.1.3). Catalysed by homoserine dehydrogenase: PO860_07755.
Step 4: L-Homoserine => O-Phospho-L-homoserine. ATP + L-Homoserine <=> ADP + O-Phospho-L-homoserine (R01771, EC 2.7.1.39). Catalysed by homoserine kinase type II: PO860_03050.
Step 5: O-Phospho-L-homoserine => L-Threonine. O-Phospho-L-homoserine + H2O <=> L-Threonine + Orthophosphate (R01466, EC 4.2.3.1). Catalysed by threonine synthase: thrC (PO860_03155).

[Ornithine biosynthesis, glutamate => ornithine (module M00028, complete in this genome)]
Step 1: L-Glutamate => N-Acetyl-L-glutamate. Acetyl-CoA + L-Glutamate <=> CoA + N-Acetyl-L-glutamate (R00259, EC 2.3.1.1). Catalysed by glutamate N-acetyltransferase / amino-acid N-acetyltransferase: argJ (PO860_18370).
Step 2: N-Acetyl-L-glutamate => N-Acetyl-L-glutamate 5-phosphate. ATP + N-Acetyl-L-glutamate <=> ADP + N-Acetyl-L-glutamate 5-phosphate (R02649, EC 2.7.2.8). Catalysed by acetylglutamate kinase: argB (PO860_00365).
Step 3: N-Acetyl-L-glutamate 5-phosphate => N-Acetyl-L-glutamate 5-semialdehyde. N-Acetyl-L-glutamate 5-semialdehyde + Orthophosphate + NADP+ <=> N-Acetyl-L-glutamate 5-phosphate + NADPH + H+ (R03443, EC 1.2.1.38). Catalysed by N-acetyl-gamma-glutamyl-phosphate reductase: argC (PO860_06040).
Step 4: N-Acetyl-L-glutamate 5-semialdehyde => N-Acetylornithine. N-Acetylornithine + 2-Oxoglutarate <=> N-Acetyl-L-glutamate 5-semialdehyde + L-Glutamate (R02283, EC 2.6.1.11). Catalysed by acetylornithine/N-succinyldiaminopimelate aminotransferase: PO860_00875.
Step 5: N-Acetylornithine => L-Ornithine. N-Acetylornithine + L-Glutamate <=> L-Ornithine + N-Acetyl-L-glutamate (R02282, EC 2.3.1.35). Catalysed by glutamate N-acetyltransferase / amino-acid N-acetyltransferase: argJ.

[Pentose phosphate pathway, non-oxidative phase, fructose-6P => ribose-5P (module M00007, complete in this genome)]
Step 1: D-Fructose 6-phosphate + D-Glyceraldehyde 3-phosphate <=> D-Erythrose 4-phosphate + D-Xylulose 5-phosphate (R01067, EC 2.2.1.1). Catalysed by transketolase: PO860_10440, PO860_10445, tkt (PO860_13075), tkt (PO860_16795).
Step 2: D-Erythrose 4-phosphate + D-Fructose 6-phosphate <=> Sedoheptulose 7-phosphate + D-Glyceraldehyde 3-phosphate. Sedoheptulose 7-phosphate + D-Glyceraldehyde 3-phosphate <=> D-Erythrose 4-phosphate + D-Fructose 6-phosphate (R08575, EC 2.2.1.2). Catalysed by transaldolase: tal (PO860_17765).
Step 3: Sedoheptulose 7-phosphate + D-Glyceraldehyde 3-phosphate <=> D-Ribose 5-phosphate + D-Xylulose 5-phosphate (R01641, EC 2.2.1.1). Catalysed by transketolase: PO860_10440, PO860_10445, tkt.
Step 4: D-Xylulose 5-phosphate <=> D-Ribulose 5-phosphate. D-Ribulose 5-phosphate <=> D-Xylulose 5-phosphate (R01529, EC 5.1.3.1). Catalysed by ribulose-phosphate 3-epimerase: rpe (PO860_09805).
Step 5: D-Ribulose 5-phosphate <=> D-Ribose 5-phosphate. D-Ribose 5-phosphate <=> D-Ribulose 5-phosphate (R01056, EC 5.3.1.6). Catalysed by ribose 5-phosphate isomerase A: rpiA (PO860_10330).

[Serine biosynthesis, glycerate-3P => serine (module M00020, complete in this genome)]
Step 1: 3-Phospho-D-glycerate <=> 3-Phosphonooxypyruvate. 3-Phospho-D-glycerate + NAD+ <=> 3-Phosphonooxypyruvate + NADH + H+ (R01513, EC 1.1.1.95). Catalysed by D-3-phosphoglycerate dehydrogenase / 2-oxoglutarate reductase: serA (PO860_16550).
Step 2: 3-Phosphonooxypyruvate <=> O-Phospho-L-serine. O-Phospho-L-serine + 2-Oxoglutarate <=> 3-Phosphonooxypyruvate + L-Glutamate (R04173, EC 2.6.1.52). Catalysed by phosphoserine aminotransferase: PO860_16555.
Step 3: O-Phospho-L-serine => L-Serine. O-Phospho-L-serine + H2O <=> L-Serine + Orthophosphate (R00582, EC 3.1.3.3). Catalysed by phosphoserine phosphatase: serB (PO860_12785).

[Citrate cycle, first carbon oxidation, oxaloacetate => 2-oxoglutarate (module M00010, complete in this genome)]
Step 1: Oxaloacetate + Acetyl-CoA => Citrate. Citrate + CoA <=> Acetyl-CoA + H2O + Oxaloacetate (R00351, EC 2.3.3.1). Catalysed by citrate synthase: gltA (PO860_08350), PO860_09345, PO860_09350.
Step 2: Citrate => Isocitrate. Citrate <=> cis-Aconitate + H2O (R01325, EC 4.2.1.3). Catalysed by aconitate hydratase A / 2-methylisocitrate dehydratase: acnA (PO860_19305). Then: Isocitrate <=> cis-Aconitate + H2O (R01900, EC 4.2.1.3). Catalysed by aconitate hydratase A / 2-methylisocitrate dehydratase: acnA. Alternatively: Citrate <=> Isocitrate (R01324, EC 4.2.1.3). Catalysed by aconitate hydratase A / 2-methylisocitrate dehydratase: acnA.
Step 3: Isocitrate => 2-Oxoglutarate. Isocitrate + NADP+ <=> Oxalosuccinate + NADPH + H+ (R01899, EC 1.1.1.42). Catalysed by isocitrate dehydrogenase: PO860_10050. Then: Oxalosuccinate <=> 2-Oxoglutarate + CO2 (R00268, EC 1.1.1.42). Catalysed by isocitrate dehydrogenase: PO860_10050. Alternatively: Isocitrate + NADP+ <=> 2-Oxoglutarate + CO2 + NADPH + H+ (R00267, EC 1.1.1.42). Catalysed by isocitrate dehydrogenase: PO860_10050.

[Proline biosynthesis, glutamate => proline (module M00015, complete in this genome)]
Step 1: L-Glutamate => L-Glutamyl 5-phosphate. ATP + L-Glutamate <=> ADP + L-Glutamyl 5-phosphate (R00239, EC 2.7.2.11). Catalysed by glutamate 5-kinase: proB (PO860_19975).
Step 2: L-Glutamyl 5-phosphate => L-Glutamate 5-semialdehyde. L-Glutamate 5-semialdehyde + Orthophosphate + NADP+ <=> L-Glutamyl 5-phosphate + NADPH + H+ (R03313, EC 1.2.1.41). Catalysed by glutamate-5-semialdehyde dehydrogenase: PO860_19980.
Step 3: L-Glutamate 5-semialdehyde => (S)-1-Pyrroline-5-carboxylate. L-Glutamate 5-semialdehyde <=> (S)-1-Pyrroline-5-carboxylate + H2O (R03314). Non-enzymatic.
Step 4: (S)-1-Pyrroline-5-carboxylate => L-Proline. L-Proline + NADP+ <=> (S)-1-Pyrroline-5-carboxylate + NADPH + H+ (R01251, EC 1.5.1.2). Catalysed by pyrroline-5-carboxylate reductase: proC (PO860_14315).

[Arginine biosynthesis, ornithine => arginine (module M00844, complete in this genome)]
Step 1: Carbamoyl phosphate + L-Ornithine => L-Citrulline. Carbamoyl phosphate + L-Ornithine <=> Orthophosphate + L-Citrulline (R01398, EC 2.1.3.3). Catalysed by ornithine carbamoyltransferase: argF (PO860_00880).
Step 2: L-Citrulline + L-Aspartate => N-(L-Arginino)succinate. ATP + L-Citrulline + L-Aspartate <=> AMP + Diphosphate + N-(L-Arginino)succinate (R01954, EC 6.3.4.5). Catalysed by argininosuccinate synthase: PO860_11675, PO860_19195.
Step 3: N-(L-Arginino)succinate => L-Arginine + Fumarate. N-(L-Arginino)succinate <=> Fumarate + L-Arginine (R01086, EC 4.3.2.1). Catalysed by argininosuccinate lyase: argH (PO860_18510).

[Cysteine biosynthesis, serine => cysteine (module M00021, complete in this genome)]
Step 1: L-Serine => O-Acetyl-L-serine. L-Serine + Acetyl-CoA <=> O-Acetyl-L-serine + CoA (R00586, EC 2.3.1.30). Catalysed by serine O-acetyltransferase: cysE (PO860_08200), cysE (PO860_17510).
Step 2: O-Acetyl-L-serine + Hydrogen sulfide => L-Cysteine. O-Acetyl-L-serine + Hydrogen sulfide <=> L-Cysteine + Acetate (R00897, EC 2.5.1.47). Catalysed by cysteine synthase: PO860_07195, cysK (PO860_22060).

[Methionine biosynthesis, aspartate => homoserine => methionine (module M00017, partly present)]
Step 1: L-Aspartate => 4-Phospho-L-aspartate. Reaction R00480 (PO860_18315), as in step 1 of module M00016.
Step 2: 4-Phospho-L-aspartate => L-Aspartate 4-semialdehyde. Reaction R02291 (PO860_20135), as in step 2 of module M00016.
Step 3: L-Aspartate 4-semialdehyde => L-Homoserine. Reaction R01773 (PO860_07755), as in step 3 of module M00018. Alternatively: Reaction R01775 (PO860_07755), as in step 3 of module M00018.
Step 4: L-Homoserine => O-Succinyl-L-homoserine. Succinyl-CoA + L-Homoserine <=> CoA + O-Succinyl-L-homoserine (R01777, EC 2.3.1.46). Catalysed by homoserine O-succinyltransferase/O-acetyltransferase: metA (PO860_19640).
Step 5: O-Succinyl-L-homoserine => L-Cystathionine. Reaction R03260. No gene is listed for this step.
Step 6: From the product of step 3: L-Homoserine => O-Phospho-L-homoserine. Reaction R01771 (PO860_03050), as in step 4 of module M00018.
Step 7: O-Phospho-L-homoserine => L-Cystathionine. Reaction R13363. No gene is listed for this step.
Step 8: L-Cystathionine => L-Homocysteine. L-Cystathionine + H2O <=> L-Homocysteine + Ammonia + Pyruvate (R01286, EC 4.4.1.13). Catalysed by cysteine-S-conjugate beta-lyase: PO860_08180.
Step 9: L-Homocysteine => L-Methionine. 5-Methyltetrahydrofolate + L-Homocysteine <=> Tetrahydrofolate + L-Methionine (R00946, EC 2.1.1.13). Catalysed by 5-methyltetrahydrofolate--homocysteine methyltransferase: metH (PO860_13750).

[Phenylalanine biosynthesis, chorismate => phenylpyruvate => phenylalanine (module M00024, partly present)]
Step 1: Chorismate <=> Prephenate (R01715, EC 5.4.99.5). Catalysed by chorismate mutase: PO860_19370.
Step 2: Prephenate => Phenylpyruvate. Prephenate <=> Phenylpyruvate + H2O + CO2 (R01373, EC 4.2.1.51). Catalysed by prephenate dehydratase: PO860_20975.
Step 3: Phenylpyruvate => L-Phenylalanine. L-Phenylalanine + 2-Oxoglutarate <=> Phenylpyruvate + L-Glutamate (R00694, EC 2.6.1.1, 2.6.1.9). Catalysed by aspartate aminotransferase: PO860_14220; histidinol-phosphate aminotransferase: PO860_05030, hisC.

[Isoleucine biosynthesis, pyruvate => 2-oxobutanoate (module M00535, partly present)]
Step 1: Pyruvate => (R)-2-Methylmalate. Reaction R07399. No gene is listed for this step.
Step 2: (R)-2-Methylmalate => 2-Methylmaleate. (R)-2-Methylmalate <=> 2-Methylmaleate + H2O (R03896, EC 4.2.1.35). Catalysed by 3-isopropylmalate/(R)-2-methylmalate dehydratase large subunit: leuC (PO860_19415); 3-isopropylmalate/(R)-2-methylmalate dehydratase small subunit: leuD (PO860_20090).
Step 3: 2-Methylmaleate => D-erythro-3-Methylmalate. 2-Methylmaleate + H2O <=> D-erythro-3-Methylmalate (R03898, EC 4.2.1.35). Catalysed by 3-isopropylmalate/(R)-2-methylmalate dehydratase large subunit: leuC; 3-isopropylmalate/(R)-2-methylmalate dehydratase small subunit: leuD.
Step 4: D-erythro-3-Methylmalate => 2-Oxobutanoate. 2-Oxobutanoate + CO2 + NADH + H+ <=> D-erythro-3-Methylmalate + NAD+ (R00994, EC 1.1.1.85). Catalysed by 3-isopropylmalate dehydrogenase: PO860_12920, leuB (PO860_20100).

[Further reactions]
  L-Threonine => 2-Oxobutanoate. L-Threonine <=> 2-Oxobutanoate + Ammonia (R00996, EC 4.3.1.19). Catalysed by threonine dehydratase: PO860_02750, ilvA (PO860_07100), PO860_17010; L-serine/L-threonine ammonia-lyase: PO860_20095.
  L-Methionine => S-Adenosyl-L-methionine. Orthophosphate + Diphosphate + S-Adenosyl-L-methionine <=> ATP + L-Methionine + H2O (R00177, EC 2.5.1.6). Catalysed by S-adenosylmethionine synthetase: metK (PO860_00070).
  S-Adenosyl-L-homocysteine => S-Ribosyl-L-homocysteine. S-Adenosyl-L-homocysteine + H2O <=> S-Ribosyl-L-homocysteine + Adenine (R00194, EC 3.2.2.9). Catalysed by adenosylhomocysteine nucleosidase: PO860_21880.
  L-Arginine => L-Ornithine + Urea. L-Arginine + H2O <=> L-Ornithine + Urea (R00551, EC 3.5.3.1). Catalysed by arginase: rocF (PO860_18815).
  D-Fructose 1,6-bisphosphate <=> D-Glyceraldehyde 3-phosphate. D-Fructose 1,6-bisphosphate <=> Glycerone phosphate + D-Glyceraldehyde 3-phosphate (R01068, EC 4.1.2.13). Catalysed by fructose-bisphosphate aldolase, class I: PO860_16825; fructose-bisphosphate aldolase, class II: fba (PO860_13065).
  Prephenate => 3-(4-Hydroxyphenyl)pyruvate. Prephenate + NAD+ <=> 3-(4-Hydroxyphenyl)pyruvate + CO2 + NADH + H+ (R01728, EC 1.3.1.12). Catalysed by cyclohexadieny/prephenate dehydrogenase: PO860_18580.
  3-(4-Hydroxyphenyl)pyruvate => L-Tyrosine. L-Tyrosine + 2-Oxoglutarate <=> 3-(4-Hydroxyphenyl)pyruvate + L-Glutamate (R00734, EC 2.6.1.1, 2.6.1.9). Catalysed by aspartate aminotransferase: PO860_14220; histidinol-phosphate aminotransferase: PO860_05030, hisC.
  L-Arogenate => L-Tyrosine. L-Arogenate + NAD+ <=> L-Tyrosine + CO2 + NADH + H+ (R00732, EC 1.3.1.43). Catalysed by cyclohexadieny/prephenate dehydrogenase: PO860_18580.
  L-Arogenate => L-Phenylalanine. L-Arogenate <=> L-Phenylalanine + H2O + CO2 (R00691, EC 4.2.1.51). Catalysed by prephenate dehydratase: PO860_20975.
  D-Ribose 5-phosphate => 5-Phospho-alpha-D-ribose 1-diphosphate. ATP + D-Ribose 5-phosphate <=> AMP + 5-Phospho-alpha-D-ribose 1-diphosphate (R01049, EC 2.7.6.1). Catalysed by ribose-phosphate pyrophosphokinase: PO860_14355.
  Pyruvate => Oxaloacetate. ATP + Pyruvate + HCO3- <=> ADP + Orthophosphate + Oxaloacetate (R00344, EC 6.4.1.1). Catalysed by pyruvate carboxylase: pyc (PO860_19810).
  3-Methyl-2-oxobutanoic acid => alpha-Isopropylmalate. alpha-Isopropylmalate + CoA <=> Acetyl-CoA + 3-Methyl-2-oxobutanoic acid + H2O (R01213, EC 2.3.3.13). Catalysed by 2-isopropylmalate synthase: cimA (PO860_05355), leuA (PO860_14585).
  alpha-Isopropylmalate => (2R,3S)-3-Isopropylmalate. (2R,3S)-3-Isopropylmalate <=> alpha-Isopropylmalate (R10170, EC 4.2.1.33). Catalysed by 3-isopropylmalate/(R)-2-methylmalate dehydratase large subunit: leuC; 3-isopropylmalate/(R)-2-methylmalate dehydratase small subunit: leuD.
  (2R,3S)-3-Isopropylmalate => 4-Methyl-2-oxopentanoate. (2R,3S)-3-Isopropylmalate + NAD+ <=> 4-Methyl-2-oxopentanoate + CO2 + NADH + H+ (R10052, EC 1.1.1.85). Catalysed by 3-isopropylmalate dehydrogenase: PO860_12920, leuB.
  L-Aspartate <=> Oxaloacetate. L-Aspartate + 2-Oxoglutarate <=> Oxaloacetate + L-Glutamate (R00355, EC 2.6.1.1). Catalysed by aspartate aminotransferase: PO860_14220.
  L-Glutamate => L-Glutamine. ATP + L-Glutamate + Ammonia <=> ADP + Orthophosphate + L-Glutamine (R00253, EC 6.3.1.2). Catalysed by glutamine synthetase: PO860_01840, PO860_04855, glnA (PO860_08950), PO860_13655, PO860_14780.
  L-Glutamine => L-Glutamate. 2 L-Glutamate + NADP+ <=> L-Glutamine + 2-Oxoglutarate + NADPH + H+ (R00114, EC 1.4.1.13). Catalysed by glutamate synthase (NADPH) large chain: gltB (PO860_17180); glutamate synthase (NADPH) small chain: PO860_17175.
  L-Threonine <=> Glycine. L-Threonine <=> Glycine + Acetaldehyde (R00751, EC 4.1.2.48). Catalysed by threonine aldolase: PO860_17185.
  Glycine <=> L-Serine. 5,10-Methylenetetrahydrofolate + Glycine + H2O <=> Tetrahydrofolate + L-Serine (R00945, EC 2.1.2.1). Catalysed by glycine hydroxymethyltransferase: PO860_05770.
  L-Serine => Pyruvate. L-Serine <=> Pyruvate + Ammonia (R00220, EC 4.3.1.17, 4.3.1.19). Catalysed by L-serine dehydratase: PO860_09510; threonine dehydratase: PO860_02750, ilvA, PO860_17010; L-serine/L-threonine ammonia-lyase: PO860_20095.
  (S)-1-Pyrroline-5-carboxylate => L-Proline. L-Proline + NAD+ <=> (S)-1-Pyrroline-5-carboxylate + NADH + H+ (R01248, EC 1.5.1.2). Catalysed by pyrroline-5-carboxylate reductase: proC.
  O-Phospho-L-serine => L-Cysteine. O-Phospho-L-serine + Hydrogen sulfide <=> L-Cysteine + Orthophosphate (R07274, EC 2.5.1.47). Catalysed by cysteine synthase: PO860_07195, cysK.
  L-Phenylalanine => L-Tyrosine. Tetrahydrobiopterin + L-Phenylalanine + Oxygen <=> Dihydrobiopterin + L-Tyrosine + H2O (R01795, EC 1.14.16.1). Catalysed by phenylalanine-4-hydroxylase: PO860_06985.
  L-Histidinol => L-Histidine. L-Histidinol + 2 NAD+ + H2O <=> L-Histidine + 2 NADH + 2 H+ (R01158, EC 1.1.1.23). Catalysed by histidinol dehydrogenase: hisD.
  L-Leucine <=> 4-Methyl-2-oxopentanoate. L-Leucine + 2-Oxoglutarate <=> 4-Methyl-2-oxopentanoate + L-Glutamate (R01090, EC 2.6.1.42). Catalysed by branched-chain amino acid aminotransferase: PO860_04120, PO860_12540.

[Modules complete in this genome]
  Valine/isoleucine biosynthesis, pyruvate => valine / 2-oxobutanoate => isoleucine (M00019)
  Serine biosynthesis, glycerate-3P => serine (M00020)
  Cysteine biosynthesis, serine => cysteine (M00021)
  Shikimate pathway, phosphoenolpyruvate + erythrose-4P => chorismate (M00022)
  Tryptophan biosynthesis, chorismate => tryptophan (M00023)
  Histidine biosynthesis, PRPP => histidine (M00026)
  Ornithine biosynthesis, glutamate => ornithine (M00028)
  Citrate cycle, first carbon oxidation, oxaloacetate => 2-oxoglutarate (M00010)
  Glycolysis, core module involving three-carbon compounds (M00002)
  PRPP biosynthesis, ribose-5P => PRPP (M00005)
  Pentose phosphate pathway, non-oxidative phase, fructose-6P => ribose-5P (M00007)
  Proline biosynthesis, glutamate => proline (M00015)
  Lysine biosynthesis, succinyl-DAP pathway, aspartate => lysine (M00016)
  Threonine biosynthesis, aspartate => homoserine => threonine (M00018)
  Isoleucine biosynthesis, threonine => 2-oxobutanoate => isoleucine (M00570)
  Leucine biosynthesis, 2-oxoisovalerate => 2-oxoisocaproate (M00432)
  Arginine biosynthesis, ornithine => arginine (M00844)
